One subsystem of filtered-Reactions.tbl (DriesClose/Validation-PaRMMoSaHN), a genome-scale metabolic model of an organism or community that the file does not name: 48 reactions and 21 genes.

reaction | equation | compartment | EC | gene rule | PMID
ATP:D-glucose 6-phosphotransferase | D-Glucose + ATP -> H+ + ADP + D-glucose-6-phosphate | cytosol | 2.7.1.1, 2.7.1.2 | NOEMGP_13210 | -
D-glucose-6-phosphate aldose-ketose-isomerase | D-glucose-6-phosphate <-> D-fructose-6-phosphate | cytosol | 5.3.1.9 | NOEMGP_13320 | -
beta-D-Glucose 6-phosphate ketol-isomerase | beta-D-Glucose 6-phosphate <-> D-fructose-6-phosphate | cytosol | 5.3.1.9 | NOEMGP_13320 | -
alpha-D-Glucose 6-phosphate ketol-isomerase | D-glucose-6-phosphate <-> beta-D-Glucose 6-phosphate | cytosol | 5.3.1.9 | NOEMGP_13320 | -
2-phospho-D-glycerate hydro-lyase (phosphoenolpyruvate-forming) | 2-Phospho-D-glycerate <-> H2O + Phosphoenolpyruvate | cytosol | 4.2.1.11 | NOEMGP_00515 | -
ATP:pyruvate 2-O-phosphotransferase | H+ + ADP + Phosphoenolpyruvate -> Pyruvate + ATP | cytosol | 2.7.1.40 | NOEMGP_21165 | -
(S)-Lactate:NAD+ oxidoreductase | NAD + L-Lactate <-> Pyruvate + H+ + NADH | cytosol | 1.1.1.27 | NOEMGP_18285 | -
GTP:pyruvate 2-O-phosphotransferase | H+ + Phosphoenolpyruvate + GDP -> Pyruvate + GTP | cytosol | 2.7.1.40 | NOEMGP_21165 | -
CTP:pyruvate 2-O-phosphotransferase | H+ + Phosphoenolpyruvate + CDP -> Pyruvate + CTP | cytosol | 2.7.1.40 | NOEMGP_21165 | -
UTP:pyruvate 2-O-phosphotransferase | H+ + UDP + Phosphoenolpyruvate -> Pyruvate + UTP | cytosol | 2.7.1.40 | NOEMGP_21165 | -
ITP:pyruvate 2-O-phosphotransferase | H+ + Phosphoenolpyruvate + IDP -> Pyruvate + ITP | cytosol | 2.7.1.40 | NOEMGP_21165 | -
dATP:pyruvate 2-O-phosphotransferase | H+ + Phosphoenolpyruvate + dADP -> Pyruvate + dATP | cytosol | 2.7.1.40 | NOEMGP_21165 | -
dGTP:pyruvate 2-O-phosphotransferase | H+ + Phosphoenolpyruvate + dGDP -> Pyruvate + dGTP | cytosol | 2.7.1.40 | NOEMGP_21165 | -
NTP:pyruvate O2-phosphotransferase | H+ + Phosphoenolpyruvate + NDP -> Pyruvate + NTP | cytosol | 2.7.1.40 | NOEMGP_21165 | -
Ethanol:NAD+ oxidoreductase | NAD + Ethanol <-> H+ + NADH + Acetaldehyde | cytosol | 1.1.1.1 | NOEMGP_11310 or NOEMGP_12045 or NOEMGP_12995 | -
acetaldehyde:NAD+ oxidoreductase (CoA-acetylating) | NAD + CoA + Acetaldehyde <-> H+ + NADH + Acetyl-CoA | cytosol | 1.2.1.10 | NOEMGP_11310 or NOEMGP_12045 or NOEMGP_12995 | -
acetyl-CoA:phosphate acetyltransferase | Phosphate + Acetyl-CoA <-> CoA + Acetylphosphate | cytosol | 2.3.1.8 | NOEMGP_01585 | -
ATP:D-fructose 6-phosphotransferase | ATP + D-Fructose -> H+ + ADP + D-fructose-6-phosphate | cytosol | 2.7.1.4 | NOEMGP_06225 or NOEMGP_15455 | -
Glycerol:NAD+ oxidoreductase | NAD + Glycerol <-> H+ + NADH + D-Glyceraldehyde | cytosol | 1.1.1.1 | NOEMGP_01005 or NOEMGP_01010 or NOEMGP_06640 or NOEMGP_11310 or NOEMGP_12045 or NOEMGP_12995 | -
D-Glyceraldehyde-3-phosphate:NAD+ oxidoreductase(phosphorylating) | Phosphate + NAD + Glyceraldehyde3-phosphate <-> H+ + NADH + 1,3-Bisphospho-D-glycerate | cytosol | 1.2.1.12 | NOEMGP_21550 | -
ATP:3-phospho-D-glycerate 1-phosphotransferase | ATP + 3-Phosphoglycerate <-> ADP + 1,3-Bisphospho-D-glycerate | cytosol | 2.7.2.3 | NOEMGP_21555 | -
butanal:NAD+ oxidoreductase (CoA-acylating) | NAD + CoA + Butanal <-> H+ + NADH + Butyryl-CoA | cytosol | 1.2.1.57 | NOEMGP_11310 or NOEMGP_12045 or NOEMGP_12995 | -
2,3-bisphospho-D-glycerate 2-phosphohydrolase | H2O + DPG -> 2 H+ + Phosphate + 3-Phosphoglycerate | cytosol | 5.4.2.11, 3.1.3.13 | NOEMGP_02000 | -
2-Phospho-D-glycerate 2,3-phosphomutase | 2-Phospho-D-glycerate <-> 3-Phosphoglycerate | cytosol | 5.4.2.12 | NOEMGP_02000 or NOEMGP_21575 | -
D-Ribulose-5-phosphate 3-epimerase | D-Ribulose5-phosphate <-> D-Xylulose5-phosphate | cytosol | 5.1.3.1 | NOEMGP_01975 | -
ATP:beta-D-glucose 6-phosphotransferase | ATP + beta-D-Glucose -> H+ + ADP + beta-D-Glucose 6-phosphate | cytosol | 2.7.1.1, 2.7.1.2 | NOEMGP_13210 | -
Retinol:NAD+ oxidoreductase | NAD + Retinol <-> H+ + NADH + Retinal | cytosol | 1.1.1.1 | NOEMGP_11310 or NOEMGP_12045 or NOEMGP_12995 | -
Propane-1,3-diol:NAD+ 1-oxidoreductase | H+ + NADH + Propanal <-> NAD + Optal | cytosol | 1.1.1.1 | NOEMGP_11310 or NOEMGP_12045 or NOEMGP_12995 or NOEMGP_14250 or NOEMGP_14885 | -
Phenylethylalcohol:NAD+ oxidoreductase | NAD + 2-phenylethanol <-> H+ + NADH + alpha-Tolualdehyde | cytosol | 1.1.1.1 | NOEMGP_11310 or NOEMGP_12045 or NOEMGP_12995 | -
3-Mercaptolactate:NAD+ oxidoreductase | NAD + 3-Mercaptolactate <-> H+ + NADH + Mercaptopyruvate | cytosol | 1.1.1.27 | NOEMGP_18285 | -
3-Phospho-D-erythronate hydro-lyase | 3-Phospho-D-erythronate <-> H2O + Phosphoenol-4-deoxy-3-tetrulosonate | cytosol | 4.2.1.11 | NOEMGP_00515 | -
4-Hydroxyphenylethanol:NAD+ oxidoreductase | NAD + Tyrosol <-> H+ + NADH + 4-Hydroxyphenylacetaldehyde | cytosol | 1.1.1.1 | NOEMGP_11310 or NOEMGP_12045 or NOEMGP_12995 | -
rxn03282 | NAD + 5beta-Cholestane-3alpha,7alpha,26-triol <-> H+ + NADH + 3alpha,7alpha-Dihydroxy-5beta-cholestan-26-al | cytosol | 1.1.1.1 | NOEMGP_11310 or NOEMGP_12045 or NOEMGP_12995 | -
3,4-Dihydroxyphenylethyleneglycol:NAD+ oxidoreductase | NAD + 3,4-Dihydroxyphenylethyleneglycol <-> H+ + NADH + 3,4-Dihydroxymandelaldehyde | cytosol | 1.1.1.1 | NOEMGP_11310 or NOEMGP_12045 or NOEMGP_12995 | -
3-Methylbutanol:NAD(P) oxidoreductase | NAD + Isoamyl alcohol <-> H+ + NADH + 3-Methylbutanal | cytosol | 1.1.1.1 | NOEMGP_11310 or NOEMGP_12045 or NOEMGP_12995 | -
1-hydroxymethylnaphthalene:NAD+ oxidoreductase | NAD + 1-Naphthalenemethanol <-> H+ + NADH + 1-Naphthaldehyde | cytosol | 1.1.1.1 | NOEMGP_11310 or NOEMGP_12045 or NOEMGP_12995 | -
(2-naphthyl)methanol:NAD+ oxidoreductase | NAD + (2-Naphthyl)methanol <-> H+ + NADH + 2-Naphthaldehyde | cytosol | 1.1.1.1 | NOEMGP_11310 or NOEMGP_12045 or NOEMGP_12995 | -
Trichloroethanol:NAD+ oxidoreductase | H+ + NADH + Chloral hydrate -> H2O + NAD + Trichloroethanol | cytosol | 1.1.1.1 | NOEMGP_11310 or NOEMGP_12045 or NOEMGP_12995 | -
alcophosphamide:NAD+ oxidoreductase | H+ + NADH + Aldophosphamide <-> NAD + Alcophosphamide | cytosol | 1.1.1.1 | NOEMGP_11310 or NOEMGP_12045 or NOEMGP_12995 | -
2-phenyl-1,3-propanediol monocarbamate:NAD+ oxidoreductase | NAD + 2-Phenyl-1,3-propanediol monocarbamate <-> H+ + NADH + 3-Carbamoyl-2-phenylpropionaldehyde | cytosol | 1.1.1.1 | NOEMGP_11310 or NOEMGP_12045 or NOEMGP_12995 | -
4-hydroxy-5-phenyltetrahydro-1,3-oxazin-2-one:NAD+ oxidoreductase | NAD + 4-Hydroxy-5-phenyltetrahydro-1,3-oxazin-2-one <-> H+ + NADH + 5-Phenyl-1,3-oxazinane-2,4-dione | cytosol | 1.1.1.1 | NOEMGP_11310 or NOEMGP_12045 or NOEMGP_12995 | -
trans-3-Chloro-2-propene-1-ol:NAD+ oxidoreductase | NAD + trans-3-Chloro-2-propene-1-ol <-> H+ + NADH + 3-Chloroallyl aldehyde | cytosol | 1.1.1.1 | NOEMGP_11310 or NOEMGP_12045 or NOEMGP_12995 | -
cis-3-Chloro-2-propene-1-ol:NAD+ oxidoreductase | NAD + cis-3-Chloro-2-propene-1-ol <-> H+ + NADH + cis-3-Chloroallyl aldehyde | cytosol | 1.1.1.1 | NOEMGP_11310 or NOEMGP_12045 or NOEMGP_12995 | -
ATP:D-fructose 6-phosphotransferase | ATP + D-Fructose -> H+ + ADP + 6-O-phosphonato-beta-D-fructofuranose | cytosol | 2.7.1.4 | NOEMGP_06225 or NOEMGP_15455 | -
alpha-D-Glucose 6-phosphate ketol-isomerase | 6-O-phosphonato-alpha-D-glucopyranose <-> 6-O-phosphonato-beta-D-fructofuranose | cytosol | 5.3.1.9 | NOEMGP_13320 | -
ATP:alpha-D-glucose 6-phosphotransferase | ATP + ALPHA-D-GLUCOSE -> H+ + ADP + 6-O-phosphonato-alpha-D-glucopyranose | cytosol | 2.7.1.1, 2.7.1.2 | NOEMGP_13210 | -
ATP:D-fructose 6-phosphotransferase | ATP + FRUCTOSE -> H+ + ADP + 6-O-phosphonato-beta-D-fructofuranose | cytosol | 2.7.1.4 | NOEMGP_06225 or NOEMGP_15455 | -
Ribulose Phosphate 3 Epimerase | L-ribulose-5-phosphate <-> L-Xylulose 5-phosphate | cytosol | 5.1.3.1 | NOEMGP_01975 | -

Genes: NOEMGP_21165, NOEMGP_11310, NOEMGP_12045, NOEMGP_12995, NOEMGP_01585, NOEMGP_13210, NOEMGP_00515, NOEMGP_18285, NOEMGP_06225, NOEMGP_15455, NOEMGP_13320, NOEMGP_01005, NOEMGP_01010, NOEMGP_06640, NOEMGP_21550, NOEMGP_21555, NOEMGP_02000, NOEMGP_21575, NOEMGP_01975, NOEMGP_14250, NOEMGP_14885

Subsystem: heterolactic fermentation